Amino Acid Metabolism in Achromobacter xylosoxidans
Subsystem of Achromobacter xylosoxidans GCA_014490035.1 (cristalzucsd/Achromobacter_xylosoxidans), a genome-scale metabolic model of Achromobacter xylosoxidans. It holds 4 reactions.
The model file names no subsystems; reactions are grouped by the subsystem or pathway that their identifiers have in BiGG, VMH, KEGG or MetaCyc, so a group may be only a fragment of its pathway.

reaction | equation | compartment | EC | gene rule | PMID
Aminopeptidase | H2O + Gly glu L ⇌ L-Glutamate + Glycine | cytoplasm | - | - | -
Aminopeptidase | H2O + Gly asn L ⇌ Glycine + L-Asparagine | cytoplasm | - | - | -
Aminopeptidase | H2O + Gly pro L → Glycine + L-Proline | cytoplasm | - | - | -
Aminopeptidase | H2O + Ala L asp L ⇌ L-Aspartate + L-Alanine | cytoplasm | - | - | -